One subsystem of GFM_MEintmetabat1091_SEED_model (celawson87/reverseEcology), a genome-scale metabolic model of an organism or community that the file does not name: 8 reactions and 5 genes.
The model file names no subsystems; reactions are grouped by the subsystem or pathway that their identifiers have in BiGG, VMH, KEGG or MetaCyc, so a group may be only a fragment of its pathway.

1. (R)-2,3-Dihydroxy-3-methylpentanoate hydro-lyase, EC 4.2.1.9
   2,3-Dihydroxy-3-methylvalerate → 3MOP + H2O  (cytosol_0)
   Genes: kb|g.236095.CDS.534

2. 3-Isopropylmalate:NAD+ oxidoreductase, EC 1.1.1.85
   NAD + 3-Isopropylmalate ⇌ 2-isopropyl-3-oxosuccinate + H+ + NADH  (cytosol_0)
   Genes: kb|g.236095.CDS.1769

3. 2-Oxo-4-methyl-3-carboxypentanoate decarboxylation
   2-isopropyl-3-oxosuccinate + H+ → CO2 + 4MOP  (cytosol_0)
   Genes: unknown gene

4. (R)-2,3-Dihydroxy-3-methylpentanoate:NADP+ oxidoreductase, EC 1.1.1.86
   NADP + 2,3-Dihydroxy-3-methylvalerate ⇌ H+ + (R)-3-Hydroxy-3-methyl-2-oxopentanoate + NADPH  (cytosol_0)
   Genes: kb|g.236095.CDS.504

5. (S)-2-Aceto-2-hydroxybutanoate:NADP+ oxidoreductase (isomerizing), EC 5.4.99.3
   2-Aceto-2-hydroxybutanoate ⇌ (R)-3-Hydroxy-3-methyl-2-oxopentanoate  (cytosol_0)
   Genes: kb|g.236095.CDS.504

6. 2-Isopropylmalate hydro-lyase, EC 4.2.1.33
   2-Isopropylmalate ⇌ 2-Isopropylmaleate + H2O  (cytosol_0)
   Genes: kb|g.236095.CDS.492 or kb|g.236095.CDS.493

7. 3-Isopropylmalate hydro-lyase, EC 4.2.1.33
   3-Isopropylmalate ⇌ 2-Isopropylmaleate + H2O  (cytosol_0)
   Genes: kb|g.236095.CDS.493 and kb|g.236095.CDS.492

8. (R)-2,3-Dihydroxy-3-methylbutanoate:NADP+ oxidoreductase, EC 1.1.1.86
   NADP + 2,3-Dihydroxy-isovalerate ⇌ H+ + 2-Oxo-3-hydroxyisovalerate + NADPH  (cytosol_0)
   Genes: kb|g.236095.CDS.504

Subsystem: Valine, leucine and isoleucine biosynthesis